Cardiolipin Biosynthesis CL(22:5(7Z,10Z,13Z,16Z,19Z)/22:5(4Z,7Z,10Z,13Z,16Z)/18:4(6Z,9Z,12Z,15Z)/22:5(4Z,7Z,10Z,13Z,16Z)) (SMP0341062)

Organism: Mus musculus
Category: Metabolite Pathway / Metabolic

Summary
Cardiolipin (CL) is an important component of the inner mitochondrial membrane where it constitutes about 20% of the total lipid composition. It is essential for the optimal function of numerous enzymes that are involved in mitochondrial energy metabolism (Wikipedia). Cardiolipin biosynthesis occurs mainly in the mitochondria, but there also exists an alternative synthesis route for CDP-diacylglycerol that takes place in the endoplasmic reticulum. This second route may supplement this pathway. All membrane-localized enzymes are coloured dark green in the image. First, dihydroxyacetone phosphate (or glycerone phosphate) from glycolysis is used by the cytosolic enzyme glycerol-3-phosphate dehydrogenase [NAD(+)] to synthesize sn-glycerol 3-phosphate. Second, the mitochondrial outer membrane enzyme glycerol-3-phosphate acyltransferase esterifies an acyl-group to the sn-1 position of sn-glycerol 3-phosphate to form 1-acyl-sn-glycerol 3-phosphate (lysophosphatidic acid or LPA). Third, the enzyme 1-acyl-sn-glycerol-3-phosphate acyltransferase converts LPA into phosphatidic acid (PA or 1,2-diacyl-sn-glycerol 3-phosphate) by esterifying an acyl-group to the sn-2 position of the glycerol backbone. PA is then transferred to the inner mitochondrial membrane to continue cardiolipin synthesis. Fourth, magnesium-dependent phosphatidate cytidylyltransferase catalyzes the conversion of PA into CDP-diacylglycerol. Fifth, CDP-diacylglycerol--glycerol-3-phosphate 3-phosphatidyltransferase synthesizes phosphatidylglycerophosphate (PGP). Sixth, phosphatidylglycerophosphatase and protein-tyrosine phosphatase dephosphorylates PGP to form phosphatidylglycerol (PG). Last, cardiolipin synthase catalyzes the synthesis of cardiolipin by transferring a phosphatidyl group from a second CDP-diacylglycerol to PG. It requires a divalent metal cation cofactor.

References
PMID 3027100, PMID 3755721, PMID 3015943, PMID 1721057, PMID 16682971, PMID 16141072